One subsystem of Prevotella_pallens_ATCC_700821 (opencobra/cobratoolbox), a genome-scale metabolic model of Prevotella pallens ATCC 700821: 8 reactions and 2 genes.

1. isoleucine transaminase, EC 2.6.1.42
   2-Oxoglutarate + L-isoleucine <-> L-glutamate(1-) + 3-methyl-2-oxopentanoate  (cytosol)
   Genes: 997353.4.peg.1452

2. 2-oxoisovalerate dehydrogenase (acylating; 3-methyl-2-oxopentanoate), EC 1.2.1, 1.2.1.25
   CoA + NAD+ + 3-methyl-2-oxopentanoate -> 2-methylbutanoyl-CoA(4-) + NADH + CO2  (cytosol)
   Genes: unknown gene

3. leucine transaminase, EC 2.6.1.42, 2.6.1.6, 2.6.1.67
   2-Oxoglutarate + L-leucine <-> L-glutamate(1-) + 4-methyl-2-oxopentanoate  (cytosol)
   Genes: 997353.4.peg.1452

4. 2-oxoisovalerate dehydrogenase (acylating; 4-methyl-2-oxopentaoate), EC 1.2.1, 1.2.1.25
   CoA + NAD+ + 4-methyl-2-oxopentanoate <-> NADH + CO2 + Isovaleryl-CoA  (cytosol)
   Genes: unknown gene

5. valine transaminase, EC 2.6.1.42, 2.6.1.6
   2-Oxoglutarate + L-valine <-> L-glutamate(1-) + 3-methyl-2-oxobutanoate  (cytosol)
   Genes: 997353.4.peg.1452

6. 2-oxoisovalerate dehydrogenase (acylating; 3-methyl-2-oxobutanoate), EC 1.2.1.25
   3-methyl-2-oxobutanoate + CoA + NAD+ -> NADH + CO2 + isobutyryl-CoA(4-)  (cytosol)

7. Leucine oxidation by gut bacteria
   2 H2O + 3 L-leucine -> 3 Ammonium + CO2 + 2 Isocaproate + Isovalerate, 3-Methylbutanoate  (cytosol)

8. Methylmalonyl-CoA decarboxylase, EC 4.1.1.41, 4.1.1.9
   H+ + (S)-methylmalonyl-CoA(5-) -> CO2 + Propanoyl-CoA  (cytosol)
   Genes: g.28900.CDS.1296

Subsystem: Valine, leucine, and isoleucine metabolism